1683.0 (lanl/friendlyNets): genome-scale metabolic model of Bifidobacterium angulatum
File 1683.0.xml in the GitHub repository lanl/friendlyNets.

The model has 874 reactions, 838 metabolites and 525 genes. Metabolites by compartment: cytosol 750, extracellular space 88.
The model file names no subsystems; reactions are grouped by the subsystem or pathway that their identifiers have in BiGG, VMH, KEGG or MetaCyc, so a group may be only a fragment of its pathway.

Subsystems (reactions, genes):
- Reactions with no subsystem: 183, 152
- Transport: 97, 81
- Exchange and demand reactions: 91, 0
- Purine metabolism: 51, 32
- Pyrimidine metabolism: 34, 24
- Fatty acid biosynthesis: 24, 6
- Glycine, serine and threonine metabolism: 21, 20
- Phenylalanine, tyrosine and tryptophan biosynthesis: 18, 15
- Arginine and proline metabolism: 17, 13
- Alanine, aspartate and glutamate metabolism: 16, 23
- Pantothenate and CoA biosynthesis: 15, 9
- Nicotinate and nicotinamide metabolism: 15, 14
- Cysteine and methionine metabolism: 13, 13
- Terpenoid backbone biosynthesis: 13, 7
- Porphyrin and chlorophyll metabolism: 13, 1
- Pentose phosphate pathway: 13, 15
- Lysine biosynthesis: 12, 10
- Folate biosynthesis: 11, 6
- Valine, leucine and isoleucine biosynthesis: 11, 10
- Glycolysis / Gluconeogenesis: 11, 14
- Ubiquinone and other terpenoid-quinone biosynthesis: 11, 4
- Starch and sucrose metabolism: 10, 10
- Galactose metabolism: 10, 10
- Pentose and glucuronate interconversions: 9, 9
- Histidine metabolism: 9, 9
- Amino sugar and nucleotide sugar metabolism: 8, 5
- Peptidoglycan biosynthesis: 7, 6
- One carbon pool by folate: 7, 5
- Thiamine metabolism: 7, 7
- Citrate cycle (TCA cycle): 6, 5
- Vitamin B6 metabolism: 6, 5
- Streptomycin biosynthesis: 5, 5
- Glycerophospholipid metabolism: 5, 2
- Propanoate metabolism: 5, 5
- superpathway of chorismate metabolism: 4, 2
- Valine, leucine and isoleucine degradation: 4, 2
- Methane metabolism: 4, 3
- Carbon fixation in photosynthetic organisms: 3, 3
- Pyruvate metabolism: 3, 3
- Biotin metabolism: 3, 1
- D-Glutamine and D-glutamate metabolism: 3, 3
- ubiquinol-8 biosynthesis (eukaryotic): 3, 0
- glycine biosynthesis II: 3, 0
- Taurine and hypotaurine metabolism: 2, 2
- Inositol phosphate metabolism: 2, 1
- Phenylalanine metabolism: 2, 5
- Riboflavin metabolism: 2, 1
- Lipoic acid metabolism: 2, 1
- Nitrogen metabolism: 2, 1
- Fructose and mannose metabolism: 2, 2
- D-Alanine metabolism: 2, 3
- long-chain fatty acid activation: 2, 4
- thiazole biosynthesis II (aerobic bacteria): 2, 2
- L-methionine biosynthesis I: 2, 0
- S-adenosyl-L-methionine cycle I: 1, 1
- (aminomethyl)phosphonate degradation: 1, 1
- sporopollenin precursors biosynthesis: 1, 1
- Fatty Acid Degradation: 1, 1
- ketogluconate metabolism: 1, 1
- L-lysine biosynthesis I: 1, 1
- glycerol degradation I: 1, 1
- Aminoacyl-tRNA biosynthesis: 1, 1
- glycerol degradation V: 1, 1
- Glutathione metabolism: 1, 2
- heterolactic fermentation: 1, 2
- ATP biosynthesis: 1, 8
- Tyrosine metabolism: 1, 1
- Butanoate metabolism: 1, 4
- Biosynthesis of unsaturated fatty acids: 1, 1
- Sulfur metabolism: 1, 1
- enterobacterial common antigen biosynthesis: 1, 1
- aerobic respiration I (cytochrome c): 1, 2
- Fatty acid elongation: 1, 1
- Glyoxylate and dicarboxylate metabolism: 1, 1
- Benzoate degradation: 1, 2
- Glycerolipid metabolism: 1, 1
- Aminobenzoate degradation: 1, 2
- superpathway of histidine, purine, and pyrimidine biosynthesis: 1, 1
- superpathway of purine nucleotides de novo biosynthesis II: 1, 1
- pentose phosphate pathway (oxidative branch) I: 1, 1
- base-degraded thiamine salvage: 1, 1
- pyruvate fermentation to acetate and lactate I: 1, 1
- methylerythritol phosphate pathway I: 1, 1
- glucosylglycerate biosynthesis I: 1, 1
- glycogen degradation I: 1, 1
- Lysine degradation: 1, 0
- Tryptophan metabolism: 1, 0
- L-lysine degradation VII: 1, 0
- poly(ribitol phosphate) wall teichoic acid biosynthesis I (B. subtilis): 1, 0
- rubber biosynthesis: 1, 0
- beta-Alanine metabolism: 1, 0
- L-cysteine degradation II: 1, 0

Biomass reaction biomass: 0.00719528 Siroheme + 0.00719528 Calomide + 0.0251172 Phosphatidylglycerol dioctadecanoyl + 0.00309563 Stearoyllipoteichoic acid (n=24), linked, unsubstituted + 0.00719528 Sulfate + 0.00309563 Stearoyllipoteichoic acid (n=24), linked, glucose substituted + 0.0251172 phosphatidylethanolamine dioctadecanoyl + 0.00719528 Heme + 0.00719528 Putrescine + 0.0251172 Stearoylcardiolipin (B. subtilis) + 0.00719528 Spermidine + 0.00309563 Stearoyllipoteichoic acid (n=24), linked, N-acetyl-D-glucosamine + 0.00309563 tcam + 0.00719528 Ca2+ + 0.00309563 Stearoyllipoteichoic acid (n=24), linked, D-alanine substituted + 0.00719528 2-Demethylmenaquinone 8 + 0.0116907 dGTP + 0.00719528 S-Adenosyl-L-methionine + 0.409331 Glycine + 0.176189 L-Phenylalanine + RNA transcription + Protein biosynthesis + 0.161028 L-Proline + 0.00719528 Mn2+ + 0.00719528 Tetrahydrofolate + 0.00719528 FAD + 0.0544956 L-Tryptophan + 0.0151845 TTP + 0.0424026 GTP + 0.00309563 glycerol teichoic acid (n=45), linked, unsubstituted + 0.11104 L-Tyrosine + 0.186842 L-Threonine + 0.267561 L-Alanine + 0.0261242 CTP + 0.261005 L-Glutamine + 41.2914 ATP + 0.00719528 NADP + 0.056954 L-Cysteine + 0.00719528 Fe2+ + 0.00719528 BIOT + 0.193398 L-Arginine + 0.34746 L-Leucine + 0.00719528 UDP-N-acetylglucosamine + 0.00719528 CoA + 0.00719528 ACP + 0.148326 L-Aspartate + 0.00719528 TPP + 0.00309563 glycerol teichoic acid (n=45), linked, D-ala substituted + 0.00719528 Mg + 0.00309563 Bactoprenyl diphosphate + 0.00719528 NAD + DNA replication + 0.261005 L-Glutamate + 0.00309563 Peptidoglycan polymer (n subunits) + 0.0151845 dATP + 0.00719528 FMN + 0.00719528 K+ + 0.216753 L-Serine + 0.00719528 GSH + 0.00719528 Zn2+ + 0.00719528 Menaquinone 8 + 0.307716 L-Valine + 0.148326 L-Asparagine + 41.257 H+ + 0.0819482 L-Histidine + 0.113498 L-Methionine + 0.00719528 Cl- + 0.0116907 dCTP + 0.00719528 Riboflavin + 0.270429 L-Isoleucine + 0.0282247 UTP + 0.00719528 5-Methyltetrahydrofolate + 0.00719528 fe3 + 0.323695 L-Lysine + 0.00719528 10-Formyltetrahydrofolate + 0.00309563 glycerol teichoic acid (n=45), linked, glucose substituted + 0.00719528 Ubiquinone-8 + 0.00719528 Co2+ + 0.00719528 Cu2+ + 0.00719528 Pyridoxal phosphate => 0.00719528 Cobinamide + 0.00719528 Dimethylbenzimidazole + Biomass + 41.2498 Phosphate + 0.00719528 apo-ACP + 41.257 ADP + 0.0123825 Peptidoglycan polymer (n-1 subunits) + 45.354 H2O + 0.184897 PPi